Tyrosine metabolism in Cutibacterium acnes HL096PA1
Subsystem of AGORA2 Cutibacterium acnes HL096PA1, a genome-scale metabolic model of Cutibacterium acnes HL096PA1, version 2.01. It holds 10 reactions and 20 genes.

1. 3, 4-Dihydroxyphenylethyleneglycol:NAD+ Oxidoreductase, EC 1.1.1.1
   3,4-Dihydroxymandelaldehyde + proton + Nicotinamide adenine dinucleotide - reduced ⇌ 3,4-Dihydroxyphenylethyleneglycol + Nicotinamide adenine dinucleotide  (cytosol)
   Genes: PAGK_RS00120 or WP_002520084.1 or PAGK_RS02890 or PAGK_RS10160 or WP_002520445.1 or PAGK_RS05665
   Rhea 31150; KEGG R04880; MetaNetX MNXR94833

2. 2-hydroxyhepta-2,4-diene-1,7-dioate isomerase, EC 4.1.1.68
   2-Hydroxyhepta-2-4-dienedioate ⇌ 2-Oxohept-3-ene-1,7-dioate  (cytosol)
   Genes: WP_002516499.1
   MetaNetX MNXR85184

3. Arogenate dehydrogenase (NAD+), EC 1.3.1.43
   L-Arogenate + Nicotinamide adenine dinucleotide ⇌ Carbon dioxide + Nicotinamide adenine dinucleotide - reduced + L-tyrosine  (cytosol)
   Genes: 1134454.3.1045_22.peg or 1134454.3.1046_22.peg
   MetaNetX MNXR7251

4. Arogenate dehydrogenase (NADP+), EC 1.3.1.78
   L-Arogenate + Nicotinamide adenine dinucleotide phosphate ⇌ Carbon dioxide + Nicotinamide adenine dinucleotide phosphate - reduced + L-tyrosine  (cytosol)
   Genes: PAGK_RS04995 or PAGK_RS04990
   MetaNetX MNXR8606

5. Tyrosine Transaminase, EC 2.6.1.1, 2.6.1.5, 2.6.1.57, 2.6.1.9
   2-Oxoglutarate + L-tyrosine ⇌ 3-(4-hydroxyphenyl)pyruvate + L-glutamate  (cytosol)
   Genes: 1134454.3.1103_20.peg or 1134454.3.1395_21.peg or 1134454.3.1396_21.peg or 1134454.3.41_17.peg
   KEGG R00734; MetaNetX MNXR105000

6. 4-Hydroxyphenylpyruvate:oxygen oxidoreductase (decarboxylating)
   2 3-(4-hydroxyphenyl)pyruvate + O2 → 2 4-hydroxyphenylacetate + 2 Carbon dioxide  (cytosol)
   Genes: WP_002516994.1

7. 3-Maleylpyruvate cis-trans-isomerase
   Maleylpyruvate ⇌ 3-Fumarylpyruvate  (cytosol)
   Genes: WP_002524421.1

8. PrephenateNADP+ oxidoreductase(decarboxylating), EC 1.3.1.13
   Nicotinamide adenine dinucleotide phosphate + Prephenate → 3-(4-hydroxyphenyl)pyruvate + Carbon dioxide + Nicotinamide adenine dinucleotide phosphate - reduced  (cytosol)
   Genes: WP_002551104.1
   MetaNetX MNXR4403

9. ATP:[protein]-L-tyrosine O-phosphotransferase (receptor-type)
   ATP + proton + Protein tyrosine ⇌ Protein Tyrosine Phosphate + ADP  (cytosol)
   Genes: WP_002515030.1

10. Catechol O-Methyltransferase, EC 2.1.1.6
   S-Adenosyl-L-methionine + Tyramine → N-methyltyraminium + S-Adenosyl-L-homocysteine + proton  (cytosol)
   Genes: PAGK_RS02335
   MetaNetX MNXR7608

Genes: PAGK_RS00120, WP_002520084.1, PAGK_RS02890, PAGK_RS10160, WP_002520445.1, PAGK_RS05665, WP_002516994.1, WP_002516499.1, 1134454.3.1045_22.peg, 1134454.3.1046_22.peg, PAGK_RS04995, PAGK_RS04990, WP_002524421.1, WP_002551104.1, WP_002515030.1, PAGK_RS02335, 1134454.3.1103_20.peg, 1134454.3.1395_21.peg, 1134454.3.1396_21.peg, 1134454.3.41_17.peg